A KEGG organism pathway
Organism: Synechococcus sp. WH 8101 (Prokaryotes > Bacteria > Cyanobacteriota > Synechococcus)
The steps and any description are KEGG's general ones. This genome's genes are matched to them by orthology.
Only part of this genome's gene assignments is listed here.

Reactions:
- Dihydropteroate => Dihydrofolate. ATP + Dihydropteroate + L-Glutamate <=> ADP + Orthophosphate + Dihydrofolate (R02237, EC 6.3.2.12, 6.3.2.17). Catalysed by dihydrofolate synthase / folylpolyglutamate synthase: SynWH8101_0722.
- GTP => (8S)-3',8-Cyclo-7,8-dihydroguanosine 5'-triphosphate. GTP + S-Adenosyl-L-methionine + Reduced acceptor <=> (8S)-3',8-Cyclo-7,8-dihydroguanosine 5'-triphosphate + 5'-Deoxyadenosine + L-Methionine + Acceptor (R09394, EC 4.1.99.22). Catalysed by GTP 3',8-cyclase: SynWH8101_2804.
- (8S)-3',8-Cyclo-7,8-dihydroguanosine 5'-triphosphate => Precursor Z. (8S)-3',8-Cyclo-7,8-dihydroguanosine 5'-triphosphate + H2O <=> Precursor Z + Diphosphate (R11372, EC 4.6.1.17). Catalysed by cyclic pyranopterin monophosphate synthase: SynWH8101_2811.
- Tetrahydrofolate <=> THF-L-glutamate. ATP + Tetrahydrofolate + L-Glutamate <=> ADP + Orthophosphate + THF-L-glutamate (R00942, EC 6.3.2.17). Catalysed by dihydrofolate synthase / folylpolyglutamate synthase: SynWH8101_0722.
- THF-polyglutamate <=> THF-polyglutamate. ATP + THF-polyglutamate(n) + L-Glutamate <=> ADP + Orthophosphate + THF-polyglutamate(n+1) (R04241, EC 6.3.2.17). Catalysed by dihydrofolate synthase / folylpolyglutamate synthase: SynWH8101_0722.

This pathway is Folate biosynthesis - Synechococcus sp. WH 8101.
KEGG pathway synu00790
Class: Metabolism > Metabolism of cofactors and vitamins
